Coproplasma_avistercoris_corn_gapFilled_adapted (ParkinsonLab/Chicken_microbiome): L-arginine biosynthesis III (via N-acetyl-L-citrulline)
Organism: an organism or community that the file does not name
9 reactions and 9 genes.

reaction | equation | compartment | EC | gene rule | PMID
rxn00189_c0: L-Glutamine amidohydrolase | H2O + L-Glutamine => L-Glutamate + NH3 | cytosol | 6.3.5.5, 2.7.2.9 | k141_511_2209_5358 and k141_511_1143_2204 and k141_638_5808_7274 | -
rxn00192_c0: Acetyl-CoA:L-glutamate N-acetyltransferase | L-Glutamate + Acetyl-CoA => H+ + CoA + N-Acetyl-L-glutamate | cytosol | 2.3.1.1 | k141_727_3146_1971 | -
rxn01917_c0: ATP:N-acetyl-L-glutamate 5-phosphotransferase | ATP + N-Acetyl-L-glutamate <=> ADP + n-acetylglutamyl-phosphate | cytosol | 2.7.2.8 | k141_727_1937_1092 | -
rxn02465_c0: N-acetyl-L-glutamate-5-semialdehyde:NADP+ 5-oxidoreductase (phosphrylating) | Phosphate + NADP + 2-Acetamido-5-oxopentanoate <=> H+ + NADPH + n-acetylglutamyl-phosphate | cytosol | 1.2.1.38 | k141_727_4241_3321 | -
rxn01637_c0: N2-Acetyl-L-ornithine:2-oxoglutarate aminotransferase | 2-Oxoglutarate + N-Acetylornithine <=> L-Glutamate + 2-Acetamido-5-oxopentanoate | cytosol | 2.6.1.11, 2.6.1.69 | k141_727_1036_41 | -
rxn00414_c0: hydrogen-carbonate:L-glutamine amido-ligase (ADP-forming, carbamate-phosphorylating) | H2O + 2 ATP + L-Glutamine + H2CO3 => 2 H+ + 2 ADP + Phosphate + L-Glutamate + Carbamoylphosphate | cytosol | 6.3.5.5, 2.7.2.9 | k141_511_2209_5358 and k141_511_1143_2204 | -
rxn01434_c0: L-Citrulline:L-aspartate ligase (AMP-forming) | ATP + L-Aspartate + Citrulline => 2 H+ + AMP + PPi + L-Argininosuccinate | cytosol | 6.3.4.5 | k141_727_5497_4304 | -
rxn00802_c0: 2-(Nomega-L-arginino)succinate arginine-lyase (fumarate-forming) | L-Argininosuccinate <=> Fumarate + L-Arginine | cytosol | 4.3.2.1 | k141_226_3869_5221 | -
rxn07456_c0: rxn07456 | 2 ATP + NH3 + H2CO3 => 2 H+ + 2 ADP + Phosphate + Carbamoylphosphate | cytosol | 6.3.5.5, 2.7.2.9 | k141_511_2209_5358 and k141_511_1143_2204 | -

Genes: k141_511_2209_5358, k141_511_1143_2204, k141_638_5808_7274, k141_727_3146_1971, k141_226_3869_5221, k141_727_5497_4304, k141_727_1036_41, k141_727_1937_1092, k141_727_4241_3321